Lactobacillus reuteri strain KLR2001 (Tjmoutinho/Lactobacillus): Primary bile acid biosynthesis
Organism: Limosilactobacillus reuteri
6 reactions and 3 genes.
The model file names no subsystems; reactions are grouped by the subsystem or pathway that their identifiers have in BiGG, VMH, KEGG or MetaCyc, so a group may be only a fragment of its pathway.

reaction | equation | compartment | EC | gene rule | PMID
rxn02796_c: chenodeoxycholoyltaurine amidohydrolase | H2O + Taurochenodeoxycholate <=> Taurine + Chenodiol | cytosol | 3.5.1.24, 3.5.1.74 | 1598_._293_._peg_._1050 or 1598_._293_._peg_._925 | -
rxn02015_c: Taurocholate amidohydrolase | H2O + Taurocholate <=> Taurine + Cholate | cytosol | 3.5.1.24 | 1598_._293_._peg_._1050 or 1598_._293_._peg_._925 | -
rxn04068_c: Glycocholate amidohydrolase | H2O + Glycocholate <=> Glycine + Cholate | cytosol | 3.5.1.24 | 1598_._293_._peg_._1050 or 1598_._293_._peg_._925 | -
rxn02795_c: Glycochenodeoxycholate amidohydrolase | H2O + Glycochenodeoxycholate <=> Glycine + Chenodiol | cytosol | 3.5.1.24 | 1598_._293_._peg_._1050 or 1598_._293_._peg_._925 | -
rxn03289_c: 3alpha,7alpha,12alpha,24-tetrahydroxy-5beta-cholestanoyl-CoA:NAD+ oxidoreductase | NAD + 3alpha,7alpha,12alpha,24-Tetrahydroxy-5beta-cholestanoyl-CoA <=> NADH + H+ + 3alpha,7alpha,12alpha-Trihydroxy-5beta-24-oxocholestanoyl-CoA | cytosol | 1.1.1.35 | 1598_._293_._peg_._1173 | -
rxn03287_c: 3alpha,7alpha,24-trihydroxy-5beta-cholestanoyl-CoA:NAD+ oxidoreductase | NAD + 3alpha,7alpha,24-Trihydroxy-5beta-cholestanoyl-CoA <=> NADH + H+ + 3alpha,7alpha-Dihydroxy-5beta-24-oxocholestanoyl-CoA | cytosol | 1.1.1.35 | 1598_._293_._peg_._1173 | -

Genes: 1598_._293_._peg_._1050, 1598_._293_._peg_._925, 1598_._293_._peg_._1173